A KEGG organism pathway
Organism: Zymomonas mobilis subsp. mobilis ZM4 (Prokaryotes > Bacteria > Alphaproteobacteria > Zymomonas)
Genes are placed on KEGG's reference pathway by orthology. The organism may not use every step.

Reaction sequence 1
(1) Tetrahydrofolate <=> 5,10-Methylenetetrahydrofolate. 5,10-Methylenetetrahydrofolate + Glycine + H2O <=> Tetrahydrofolate + L-Serine (R00945, EC 2.1.2.1). Catalysed by glycine hydroxymethyltransferase: ZMO1201.
(2) 5,10-Methylenetetrahydrofolate <=> 5,10-Methenyltetrahydrofolate. 5,10-Methylenetetrahydrofolate + NADP+ <=> 5,10-Methenyltetrahydrofolate + NADPH (R01220, EC 1.5.1.5). Catalysed by methylenetetrahydrofolate dehydrogenase (NADP+) / methenyltetrahydrofolate cyclohydrolase: ZMO0914.
(3) 5,10-Methenyltetrahydrofolate <=> 10-Formyltetrahydrofolate. 5,10-Methenyltetrahydrofolate + H2O <=> 10-Formyltetrahydrofolate + H+ (R01655, EC 3.5.4.9). Catalysed by methylenetetrahydrofolate dehydrogenase (NADP+) / methenyltetrahydrofolate cyclohydrolase: ZMO0914.
(4) 10-Formyltetrahydrofolate <=> Tetrahydrofolate. Tetrahydrofolate + Formate + ATP <=> ADP + Orthophosphate + 10-Formyltetrahydrofolate (R00943, EC 6.3.4.3). Catalysed by formate--tetrahydrofolate ligase: ZMO0454.

Reaction sequence 2 (genes listed for only part of it)
(1) L-Methionine => S-Adenosyl-L-methionine. Orthophosphate + Diphosphate + S-Adenosyl-L-methionine <=> ATP + L-Methionine + H2O (R00177, EC 2.5.1.6). Catalysed by S-adenosylmethionine synthetase: ZMO0273.
(2) S-Adenosyl-L-methionine => S-Adenosyl-L-homocysteine. Reaction R04858. No gene is listed for this step.
(3) S-Adenosyl-L-homocysteine => L-Homocysteine. S-Adenosyl-L-homocysteine + H2O <=> Adenosine + L-Homocysteine (R00192, EC 3.13.2.1). Catalysed by adenosylhomocysteinase: ZMO0182.
(4) L-Serine + L-Homocysteine => L-Cystathionine. Reaction R01290. No gene is listed for this step.

Further reactions
- 5-Methyltetrahydrofolate <=> Tetrahydrofolate. 5-Methyltetrahydrofolate + L-Homocysteine <=> Tetrahydrofolate + L-Methionine (R00946, EC 2.1.1.13). Catalysed by 5-methyltetrahydrofolate--homocysteine methyltransferase: ZMO1745, ZMO1746.
- 5,10-Methylenetetrahydrofolate <=> Dihydrofolate. dUMP + 5,10-Methylenetetrahydrofolate <=> Dihydrofolate + dTMP (R02101, EC 2.1.1.45). Catalysed by thymidylate synthase: ZMO1755.
- Dihydrofolate <=> Tetrahydrofolate. Tetrahydrofolate + NAD+ <=> Dihydrofolate + NADH + H+ (R00936, EC 1.5.1.3). Catalysed by dihydrofolate reductase: ZMO0321.
- Dihydrofolate <=> Tetrahydrofolate. Tetrahydrofolate + NADP+ <=> Dihydrofolate + NADPH + H+ (R00939, EC 1.5.1.3). Catalysed by dihydrofolate reductase: ZMO0321.
- 5,10-Methylenetetrahydrofolate => 5-Methyltetrahydrofolate. 5-Methyltetrahydrofolate + NAD+ <=> 5,10-Methylenetetrahydrofolate + NADH + H+ (R07168, EC 1.5.1.54). Catalysed by methylenetetrahydrofolate reductase (NADH): ZMO1747.
- Folinic acid => 5,10-Methenyltetrahydrofolate. ATP + Folinic acid + H+ <=> ADP + Orthophosphate + 5,10-Methenyltetrahydrofolate (R02301, EC 6.3.3.2). Catalysed by 5-formyltetrahydrofolate cyclo-ligase: ZMO0215.
- 5,10-Methenyltetrahydrofolate => Tetrahydrofolate. 5'-Phosphoribosylglycinamide + 5,10-Methenyltetrahydrofolate + H2O <=> 5'-Phosphoribosyl-N-formylglycinamide + Tetrahydrofolate (R04326, EC 2.1.2.2). Catalysed by phosphoribosylglycinamide formyltransferase 1: ZMO0708.
- 10-Formyltetrahydrofolate <=> Tetrahydrofolate. 10-Formyltetrahydrofolate + 5'-Phosphoribosylglycinamide <=> Tetrahydrofolate + 5'-Phosphoribosyl-N-formylglycinamide (R04325, EC 2.1.2.2). Catalysed by phosphoribosylglycinamide formyltransferase 1: ZMO0708.
- 10-Formyltetrahydrofolate <=> Tetrahydrofolate. 10-Formyltetrahydrofolate + 1-(5'-Phosphoribosyl)-5-amino-4-imidazolecarboxamide <=> Tetrahydrofolate + 1-(5'-Phosphoribosyl)-5-formamido-4-imidazolecarboxamide (R04560, EC 2.1.2.3). Catalysed by phosphoribosylaminoimidazolecarboxamide formyltransferase / IMP cyclohydrolase: ZMO0027.
- Folate => Tetrahydrofolate. Tetrahydrofolate + 2 NAD+ <=> Folate + 2 NADH + 2 H+ (R00937, EC 1.5.1.3). Catalysed by dihydrofolate reductase: ZMO0321.
- Folate => Tetrahydrofolate. Tetrahydrofolate + 2 NADP+ <=> Folate + 2 NADPH + 2 H+ (R00940, EC 1.5.1.3). Catalysed by dihydrofolate reductase: ZMO0321.
- Folate <=> Dihydrofolate. Dihydrofolate + NAD+ <=> Folate + NADH + H+ (R02235, EC 1.5.1.3). Catalysed by dihydrofolate reductase: ZMO0321.
- Folate <=> Dihydrofolate. Dihydrofolate + NADP+ <=> Folate + NADPH + H+ (R02236, EC 1.5.1.3). Catalysed by dihydrofolate reductase: ZMO0321.

Other genes on the map
- ZMO0512: dihydrolipoamide dehydrogenase [K00382; EC 1.8.1.4]

Compounds on the reference map, across all species
Tetrahydrofolate; 5,10-Methylenetetrahydrofolate; 10-Formyltetrahydrofolate; Dihydrofolate; 5-Methyltetrahydrofolate; 5,10-Methenyltetrahydrofolate; Folate; 5-Formiminotetrahydrofolate; Folinic acid

This pathway is One carbon pool by folate - Zymomonas mobilis subsp. mobilis ZM4.
KEGG pathway zmo00670
Class: Metabolism > Metabolism of cofactors and vitamins

Modules complete in this genome
- C1-unit interconversion, prokaryotes (M00140)

Related pathways
- Folate biosynthesis
